Cardiolipin Biosynthesis CL(a-13:0/i-15:0/i-16:0/a-17:0)[rac] (SMP0396466)

Organism: Homo sapiens
Category: Metabolite Pathway / Metabolic

Description:
Cardiolipin (CL) is an important component of the inner mitochondrial membrane where it constitutes about 20% of the total lipid composition. It is essential for the optimal function of numerous enzymes that are involved in mitochondrial energy metabolism (Wikipedia). Cardiolipin biosynthesis occurs mainly in the mitochondria, but there also exists an alternative synthesis route for CDP-diacylglycerol that takes place in the endoplasmic reticulum. This second route may supplement this pathway. All membrane-localized enzymes are coloured dark green in the image. First, dihydroxyacetone phosphate (or glycerone phosphate) from glycolysis is used by the cytosolic enzyme glycerol-3-phosphate dehydrogenase [NAD(+)] to synthesize sn-glycerol 3-phosphate. Second, the mitochondrial outer membrane enzyme glycerol-3-phosphate acyltransferase esterifies an acyl-group to the sn-1 position of sn-glycerol 3-phosphate to form 1-acyl-sn-glycerol 3-phosphate (lysophosphatidic acid or LPA). Third, the enzyme 1-acyl-sn-glycerol-3-phosphate acyltransferase converts LPA into phosphatidic acid (PA or 1,2-diacyl-sn-glycerol 3-phosphate) by esterifying an acyl-group to the sn-2 position of the glycerol backbone. PA is then transferred to the inner mitochondrial membrane to continue cardiolipin synthesis. Fourth, magnesium-dependent phosphatidate cytidylyltransferase catalyzes the conversion of PA into CDP-diacylglycerol. Fifth, CDP-diacylglycerol--glycerol-3-phosphate 3-phosphatidyltransferase synthesizes phosphatidylglycerophosphate (PGP). Sixth, phosphatidylglycerophosphatase and protein-tyrosine phosphatase dephosphorylates PGP to form phosphatidylglycerol (PG). Last, cardiolipin synthase catalyzes the synthesis of cardiolipin by transferring a phosphatidyl group from a second CDP-diacylglycerol to PG. It requires a divalent metal cation cofactor.

Reactions among these elements:
1. Dihydroxyacetone phosphate + NADH => Glycerol 3-phosphate + NAD; catalyst: Glycerol-3-phosphate dehydrogenase [NAD(+)], cytoplasmic (GPD1)
2. Anteisotridecanoyl-CoA + Glycerol 3-phosphate => Coenzyme A + LysoPA(a-13:0/0:0); catalyst: Glycerol-3-phosphate acyltransferase (GPAM)
3. LysoPA(a-13:0/0:0) + Isopentadecanoyl-CoA => PA(a-13:0/i-15:0) + Coenzyme A; catalyst: 1-Acyl-sn-glycerol-3-phosphate acyltransferase epsilon (AGPAT5)
4. Cytidine triphosphate + PA(a-13:0/i-15:0) => Pyrophosphate + CDP-DG(a-13:0/i-15:0); catalyst: Phosphatidate cytidylyltransferase 2 (CDS2)
5. CDP-DG(a-13:0/i-15:0) + Glycerol 3-phosphate => PGP(a-13:0/i-15:0) + Cytidine monophosphate; catalyst: CDP-diacylglycerol--glycerol-3-phosphate 3-phosphatidyltransferase, mitochondrial (PGS1)

Proteins:
Glycerol-3-phosphate dehydrogenase [NAD(+)], cytoplasmic (GPD1, P21695); 1-Acyl-sn-glycerol-3-phosphate acyltransferase epsilon (AGPAT5, Q9NUQ2); Phosphatidate cytidylyltransferase 2 (CDS2, O95674); CDP-diacylglycerol--glycerol-3-phosphate 3-phosphatidyltransferase, mitochondrial (PGS1, Q32NB8); Phosphatidylglycerophosphatase and protein-tyrosine phosphatase 1 (PTPMT1, Q8WUK0); Cardiolipin synthase (CRLS1, Q9UJA2); Glycerol-3-phosphate acyltransferase

Genes in the diagram:
GPAM

Metabolites:
Anteisotridecanoyl-CoA; CDP-DG(a-13:0/i-15:0); CDP-DG(i-16:0/a-17:0); Coenzyme A; Cytidine monophosphate; Cytidine triphosphate; Dihydroxyacetone phosphate; Glycerol 3-phosphate; Hydrogen Ion; Isopentadecanoyl-CoA; LysoPA(a-13:0/0:0); NAD; NADH; PA(a-13:0/i-15:0); PG(16:0/16:0); PGP(a-13:0/i-15:0); Phosphate; Pyrophosphate; Water

References:
PMID 16678169, PMID 21173190, PMID 22409430, PMID 16460752, PMID 24549054, PMID 7772607, PMID 14702039, PMID 17974005